A KEGG organism pathway
Organism: Corynebacterium pseudotuberculosis 1/06-A (Prokaryotes > Bacteria > Actinomycetota > Corynebacterium)
Projected from a reference pathway through KEGG orthologs, so not all of it need apply to this organism.

Reactions
- Thiamin monophosphate => Thiamin diphosphate. ATP + Thiamin monophosphate <=> ADP + Thiamin diphosphate (R00617, EC 2.7.4.16). Catalysed by thiamine-monophosphate kinase: thiL (Cp106_0901).
- Thiamin monophosphate => Thiamine. Thiamin monophosphate + H2O <=> Thiamine + Orthophosphate (R02135, EC 3.1.3.100). Catalysed by ribosome biogenesis GTPase / thiamine phosphate phosphatase: rsgA (Cp106_0516).
- Thiamin diphosphate => Thiamin monophosphate. Thiamin diphosphate + H2O <=> Thiamin monophosphate + Orthophosphate (R00615, EC 3.6.1.-). Catalysed by ribosome biogenesis GTPase / thiamine phosphate phosphatase: rsgA.
- Thiamin diphosphate => Thiamin triphosphate. Thiamin diphosphate + ADP <=> Thiamin triphosphate + AMP (R11319, EC 2.7.4.3). Catalysed by adenylate kinase: adk (Cp106_0376).
- D-Glyceraldehyde 3-phosphate + Pyruvate => 1-Deoxy-D-xylulose 5-phosphate. Pyruvate + D-Glyceraldehyde 3-phosphate <=> 1-Deoxy-D-xylulose 5-phosphate + CO2 (R05636, EC 2.2.1.7). Catalysed by 1-deoxy-D-xylulose-5-phosphate synthase: dxs (Cp106_1178).
- [Enzyme]-cysteine + L-Cysteine => [Enzyme]-S-sulfanylcysteine. [Enzyme]-cysteine + L-Cysteine <=> [Enzyme]-S-sulfanylcysteine + L-Alanine (R07460, EC 2.8.1.7). Catalysed by cysteine desulfurase: nifS (Cp106_0847).

The pathway described above: Thiamine metabolism - Corynebacterium pseudotuberculosis 1/06-A
KEGG pathway cod00730
Class: Metabolism > Metabolism of cofactors and vitamins
